One subsystem of EMBL GEMs Parapedobacter koreensis Jip14, a genome-scale metabolic model of Parapedobacter koreensis Jip14: 8 reactions and 12 genes.
The model file names no subsystems; reactions are grouped by the subsystem or pathway that their identifiers have in BiGG, VMH, KEGG or MetaCyc, so a group may be only a fragment of its pathway.

1. Alanine racemase, EC 5.1.1.1
   L-Alanine <=> D-Alanine  (cytosol)
   Genes: WP_090603488.1

2. D-Amino acid dehydrogenase, EC 1.4.99.1
   D-Alanine + FAD + H2O => FADH2 + Ammonium + Pyruvate  (cytosol)
   Genes: WP_090602700.1

3. L-alanine transaminase, EC 2.6.1.2
   2-Oxoglutarate + L-Alanine <=> L-Glutamate + Pyruvate  (cytosol)
   Genes: WP_090607312.1 or WP_090608845.1

4. Aspartate transaminase, EC 2.6.1.1
   2-Oxoglutarate + L-Aspartate <=> L-Glutamate + Oxaloacetate  (cytosol)
   Genes: WP_090602822.1 or WP_090604851.1 or WP_090605372.1 or WP_090605406.1 or WP_090608845.1

5. L-asparaginase, EC 3.5.1.38
   L-Asparagine + H2O => L-Aspartate + Ammonium  (periplasm)
   Genes: WP_090603589.1

6. L-asparaginase, EC 3.5.1.38
   L-Asparagine + H2O => L-Aspartate + Ammonium  (cytosol)
   Genes: WP_090603589.1 or WP_090608856.1

7. Asparagine synthase (glutamine-hydrolysing), EC 6.3.5.4
   L-Aspartate + ATP + L-Glutamine + H2O => AMP + L-Asparagine + L-Glutamate + H+ + Diphosphate  (cytosol)
   Genes: WP_090605317.1

8. L-aspartate oxidase, EC 1.4.3.2
   L-Aspartate + H2O + O2 => Hydrogen peroxide + Ammonium + Oxaloacetate  (cytosol)
   Genes: WP_090606270.1

Genes: WP_090603488.1, WP_090607312.1, WP_090608845.1, WP_090603589.1, WP_090608856.1, WP_090605317.1, WP_090606270.1, WP_090602822.1, WP_090604851.1, WP_090605372.1, WP_090605406.1, WP_090602700.1

Subsystem: Alanine and Aspartate Metabolism